A KEGG organism pathway
Organism: Kangiella geojedonensis (Prokaryotes > Bacteria > other Gammaproteobacteria > Kangiella)
Genes are placed on KEGG's reference pathway by orthology. The organism may not use every step.

[Reaction sequence 1]
1. Pyruvate => (S)-2-Acetolactate. (S)-2-Acetolactate + CO2 <=> 2 Pyruvate (R00226, EC 2.2.1.6). Catalysed by acetolactate synthase I/II/III large subunit: TQ33_0234; acetolactate synthase II small subunit: TQ33_0233.
2. (S)-2-Acetolactate <=> 3-Hydroxy-3-methyl-2-oxobutanoic acid (R05071, EC 1.1.1.86). Catalysed by ketol-acid reductoisomerase: TQ33_0235.
3. 3-Hydroxy-3-methyl-2-oxobutanoic acid => (R)-2,3-Dihydroxy-3-methylbutanoate. (R)-2,3-Dihydroxy-3-methylbutanoate + NADP+ <=> 3-Hydroxy-3-methyl-2-oxobutanoic acid + NADPH + H+ (R04440, EC 1.1.1.86). Catalysed by ketol-acid reductoisomerase: TQ33_0235.
  Alternative to steps 2-3: (S)-2-Acetolactate => (R)-2,3-Dihydroxy-3-methylbutanoate. (R)-2,3-Dihydroxy-3-methylbutanoate + NADP+ <=> (S)-2-Acetolactate + NADPH + H+ (R04439, EC 1.1.1.86). Catalysed by ketol-acid reductoisomerase: TQ33_0235.
4. (R)-2,3-Dihydroxy-3-methylbutanoate => 3-Methyl-2-oxobutanoic acid. (R)-2,3-Dihydroxy-3-methylbutanoate <=> 3-Methyl-2-oxobutanoic acid + H2O (R04441, EC 4.2.1.9). Catalysed by dihydroxy-acid dehydratase: TQ33_0230.
5. 3-Methyl-2-oxobutanoic acid <=> L-Valine. L-Valine + 2-Oxoglutarate <=> 3-Methyl-2-oxobutanoic acid + L-Glutamate (R01214, EC 2.6.1.42). Catalysed by branched-chain amino acid aminotransferase: TQ33_0231.
6. New starting compound: 2-Oxobutanoate => (S)-2-Aceto-2-hydroxybutanoate. Pyruvate + 2-Oxobutanoate <=> (S)-2-Aceto-2-hydroxybutanoate + CO2 (R08648, EC 2.2.1.6). Catalysed by acetolactate synthase I/II/III large subunit: TQ33_0234; acetolactate synthase II small subunit: TQ33_0233.
7. (S)-2-Aceto-2-hydroxybutanoate <=> (R)-3-Hydroxy-3-methyl-2-oxopentanoate (R05069, EC 1.1.1.86). Catalysed by ketol-acid reductoisomerase: TQ33_0235.
8. (R)-3-Hydroxy-3-methyl-2-oxopentanoate => (R)-2,3-Dihydroxy-3-methylpentanoate. (R)-2,3-Dihydroxy-3-methylpentanoate + NADP+ <=> (R)-3-Hydroxy-3-methyl-2-oxopentanoate + NADPH + H+ (R05068, EC 1.1.1.86). Catalysed by ketol-acid reductoisomerase: TQ33_0235.
9. (R)-2,3-Dihydroxy-3-methylpentanoate => (S)-3-Methyl-2-oxopentanoic acid. (R)-2,3-Dihydroxy-3-methylpentanoate <=> (S)-3-Methyl-2-oxopentanoic acid + H2O (R05070, EC 4.2.1.9). Catalysed by dihydroxy-acid dehydratase: TQ33_0230.
10. (S)-3-Methyl-2-oxopentanoic acid <=> L-Isoleucine. L-Isoleucine + 2-Oxoglutarate <=> (S)-3-Methyl-2-oxopentanoic acid + L-Glutamate (R02199, EC 2.6.1.42). Catalysed by branched-chain amino acid aminotransferase: TQ33_0231.

[Reaction sequence 2]
1. L-Aspartate => 4-Phospho-L-aspartate. ATP + L-Aspartate <=> ADP + 4-Phospho-L-aspartate (R00480, EC 2.7.2.4). Catalysed by aspartate kinase: TQ33_0427; bifunctional aspartokinase / homoserine dehydrogenase 1: TQ33_1819; bifunctional aspartokinase / homoserine dehydrogenase 2: TQ33_1294; bifunctional diaminopimelate decarboxylase / aspartate kinase: TQ33_0427, TQ33_1515.
2. 4-Phospho-L-aspartate => L-Aspartate 4-semialdehyde. L-Aspartate 4-semialdehyde + Orthophosphate + NADP+ <=> 4-Phospho-L-aspartate + NADPH + H+ (R02291, EC 1.2.1.11). Catalysed by aspartate-semialdehyde dehydrogenase: TQ33_0963.
3. L-Aspartate 4-semialdehyde => (2S,4S)-4-Hydroxy-2,3,4,5-tetrahydrodipicolinate. L-Aspartate 4-semialdehyde + Pyruvate <=> (2S,4S)-4-Hydroxy-2,3,4,5-tetrahydrodipicolinate + H2O (R10147, EC 4.3.3.7). Catalysed by 4-hydroxy-tetrahydrodipicolinate synthase: TQ33_1306.
4. (2S,4S)-4-Hydroxy-2,3,4,5-tetrahydrodipicolinate => 2,3,4,5-Tetrahydrodipicolinate. 2,3,4,5-Tetrahydrodipicolinate + NAD+ + H2O <=> (2S,4S)-4-Hydroxy-2,3,4,5-tetrahydrodipicolinate + NADH + H+ (R04198, EC 1.17.1.8). Catalysed by 4-hydroxy-tetrahydrodipicolinate reductase: TQ33_0194. Alternatively: 2,3,4,5-Tetrahydrodipicolinate + NADP+ + H2O <=> (2S,4S)-4-Hydroxy-2,3,4,5-tetrahydrodipicolinate + NADPH + H+ (R04199, EC 1.17.1.8). Catalysed by 4-hydroxy-tetrahydrodipicolinate reductase: TQ33_0194.
5. 2,3,4,5-Tetrahydrodipicolinate => N-Succinyl-2-L-amino-6-oxoheptanedioate. Succinyl-CoA + 2,3,4,5-Tetrahydrodipicolinate + H2O <=> CoA + N-Succinyl-2-L-amino-6-oxoheptanedioate (R04365, EC 2.3.1.117). Catalysed by 2,3,4,5-tetrahydropyridine-2,6-dicarboxylate N-succinyltransferase: TQ33_1612.
6. N-Succinyl-2-L-amino-6-oxoheptanedioate => N-Succinyl-LL-2,6-diaminoheptanedioate. N-Succinyl-LL-2,6-diaminoheptanedioate + 2-Oxoglutarate <=> N-Succinyl-2-L-amino-6-oxoheptanedioate + L-Glutamate (R04475, EC 2.6.1.17). Catalysed by acetylornithine/N-succinyldiaminopimelate aminotransferase: TQ33_0637.
7. N-Succinyl-LL-2,6-diaminoheptanedioate => LL-2,6-Diaminoheptanedioate. N-Succinyl-LL-2,6-diaminoheptanedioate + H2O <=> Succinate + LL-2,6-Diaminoheptanedioate (R02734, EC 3.5.1.18). Catalysed by succinyl-diaminopimelate desuccinylase: TQ33_1560, TQ33_1614.
8. LL-2,6-Diaminoheptanedioate <=> meso-2,6-Diaminoheptanedioate (R02735, EC 5.1.1.7). Catalysed by diaminopimelate epimerase: TQ33_0080.
9. meso-2,6-Diaminoheptanedioate => L-Lysine. meso-2,6-Diaminoheptanedioate <=> L-Lysine + CO2 (R00451, EC 4.1.1.20). Catalysed by diaminopimelate decarboxylase: TQ33_0053; bifunctional diaminopimelate decarboxylase / aspartate kinase: TQ33_0427, TQ33_1515.

[Reaction sequence 3]
1. L-Glutamate => N-Acetyl-L-glutamate. Acetyl-CoA + L-Glutamate <=> CoA + N-Acetyl-L-glutamate (R00259, EC 2.3.1.1). Catalysed by bifunctional N-acetylglutamate synthase/kinase: TQ33_1834.
2. N-Acetyl-L-glutamate => N-Acetyl-L-glutamate 5-phosphate. ATP + N-Acetyl-L-glutamate <=> ADP + N-Acetyl-L-glutamate 5-phosphate (R02649, EC 2.7.2.8). Catalysed by bifunctional N-acetylglutamate synthase/kinase: TQ33_1834.
3. N-Acetyl-L-glutamate 5-phosphate => N-Acetyl-L-glutamate 5-semialdehyde. N-Acetyl-L-glutamate 5-semialdehyde + Orthophosphate + NADP+ <=> N-Acetyl-L-glutamate 5-phosphate + NADPH + H+ (R03443, EC 1.2.1.38). Catalysed by N-acetyl-gamma-glutamyl-phosphate reductase: TQ33_1833.
4. N-Acetyl-L-glutamate 5-semialdehyde => N-Acetylornithine. N-Acetylornithine + 2-Oxoglutarate <=> N-Acetyl-L-glutamate 5-semialdehyde + L-Glutamate (R02283, EC 2.6.1.11). Catalysed by acetylornithine/N-succinyldiaminopimelate aminotransferase: TQ33_0637.
5. N-Acetylornithine + Carbamoyl phosphate => N-Acetyl-L-citrulline. Carbamoyl phosphate + N-Acetylornithine <=> Orthophosphate + N-Acetyl-L-citrulline (R07245, EC 2.1.3.9). Catalysed by N-acetylornithine carbamoyltransferase: TQ33_1837.
6. N-Acetyl-L-citrulline => L-Citrulline. N-Acetyl-L-citrulline + H2O <=> Acetate + L-Citrulline (R09107, EC 3.5.1.16). Catalysed by acetylornithine deacetylase: TQ33_1835.
7. L-Citrulline + L-Aspartate => N-(L-Arginino)succinate. ATP + L-Citrulline + L-Aspartate <=> AMP + Diphosphate + N-(L-Arginino)succinate (R01954, EC 6.3.4.5). Catalysed by argininosuccinate synthase: TQ33_1836.
8. N-(L-Arginino)succinate => L-Arginine + Fumarate. N-(L-Arginino)succinate <=> Fumarate + L-Arginine (R01086, EC 4.3.2.1). Catalysed by argininosuccinate lyase: TQ33_1832.

[Reaction sequence 4]
1. Phosphoenolpyruvate + D-Erythrose 4-phosphate => 2-Dehydro-3-deoxy-D-arabino-heptonate 7-phosphate. Phosphoenolpyruvate + D-Erythrose 4-phosphate + H2O <=> 2-Dehydro-3-deoxy-D-arabino-heptonate 7-phosphate + Orthophosphate (R01826, EC 2.5.1.54). Catalysed by 3-deoxy-7-phosphoheptulonate synthase: TQ33_0454, TQ33_1188; 3-deoxy-7-phosphoheptulonate synthase: TQ33_1326.
2. 2-Dehydro-3-deoxy-D-arabino-heptonate 7-phosphate => 3-Dehydroquinate. 2-Dehydro-3-deoxy-D-arabino-heptonate 7-phosphate <=> 3-Dehydroquinate + Orthophosphate (R03083, EC 4.2.3.4). Catalysed by 3-dehydroquinate synthase: TQ33_0356.
3. 3-Dehydroquinate => 3-Dehydroshikimate. 3-Dehydroquinate <=> 3-Dehydroshikimate + H2O (R03084, EC 4.2.1.10). Catalysed by 3-dehydroquinate dehydratase II: TQ33_2097.
4. 3-Dehydroshikimate => Shikimate. Shikimate + NADP+ <=> 3-Dehydroshikimate + NADPH + H+ (R02413, EC 1.1.1.25). Catalysed by shikimate dehydrogenase: TQ33_0067.
5. Shikimate => Shikimate 3-phosphate. ATP + Shikimate <=> ADP + Shikimate 3-phosphate (R02412, EC 2.7.1.71). Catalysed by shikimate kinase: TQ33_0355.
6. Shikimate 3-phosphate => 5-O-(1-Carboxyvinyl)-3-phosphoshikimate. Phosphoenolpyruvate + Shikimate 3-phosphate <=> Orthophosphate + 5-O-(1-Carboxyvinyl)-3-phosphoshikimate (R03460, EC 2.5.1.19). Catalysed by 3-phosphoshikimate 1-carboxyvinyltransferase: TQ33_1318.
7. 5-O-(1-Carboxyvinyl)-3-phosphoshikimate => Chorismate. 5-O-(1-Carboxyvinyl)-3-phosphoshikimate <=> Chorismate + Orthophosphate (R01714, EC 4.2.3.5). Catalysed by chorismate synthase: TQ33_1317.

[Reaction sequence 5]
1. Chorismate => Anthranilate. Chorismate + Ammonia <=> Anthranilate + Pyruvate + H2O (R00985, EC 4.1.3.27). Catalysed by anthranilate synthase component I: TQ33_1325; anthranilate synthase component II: TQ33_0060, TQ33_1324. Alternatively: Chorismate + L-Glutamine <=> Anthranilate + Pyruvate + L-Glutamate (R00986, EC 4.1.3.27). Catalysed by anthranilate synthase component I: TQ33_1325; anthranilate synthase component II: TQ33_0060, TQ33_1324.
2. Anthranilate => N-(5-Phospho-D-ribosyl)anthranilate. N-(5-Phospho-D-ribosyl)anthranilate + Diphosphate <=> Anthranilate + 5-Phospho-alpha-D-ribose 1-diphosphate (R01073, EC 2.4.2.18). Catalysed by anthranilate phosphoribosyltransferase: TQ33_1323.
3. N-(5-Phospho-D-ribosyl)anthranilate <=> 1-(2-Carboxyphenylamino)-1-deoxy-D-ribulose 5-phosphate (R03509, EC 5.3.1.24). Catalysed by indole-3-glycerol phosphate synthase / phosphoribosylanthranilate isomerase: TQ33_1322.
4. 1-(2-Carboxyphenylamino)-1-deoxy-D-ribulose 5-phosphate => Indoleglycerol phosphate. 1-(2-Carboxyphenylamino)-1-deoxy-D-ribulose 5-phosphate <=> Indoleglycerol phosphate + CO2 + H2O (R03508, EC 4.1.1.48). Catalysed by indole-3-glycerol phosphate synthase / phosphoribosylanthranilate isomerase: TQ33_1322.
5. Indoleglycerol phosphate => L-Tryptophan. L-Serine + Indoleglycerol phosphate <=> L-Tryptophan + D-Glyceraldehyde 3-phosphate + H2O (R02722, EC 4.2.1.20). Catalysed by tryptophan synthase alpha chain: TQ33_1320; tryptophan synthase beta chain: TQ33_1321.

[Reaction sequence 6]
1. Glycerone phosphate <=> D-Glyceraldehyde 3-phosphate. D-Glyceraldehyde 3-phosphate <=> Glycerone phosphate (R01015, EC 5.3.1.1). Catalysed by triosephosphate isomerase (TIM): TQ33_0227.
2. D-Glyceraldehyde 3-phosphate <=> 3-Phospho-D-glyceroyl phosphate. D-Glyceraldehyde 3-phosphate + Orthophosphate + NAD+ <=> 3-Phospho-D-glyceroyl phosphate + NADH + H+ (R01061, EC 1.2.1.12). Catalysed by glyceraldehyde 3-phosphate dehydrogenase (phosphorylating): TQ33_0110.
3. 3-Phospho-D-glyceroyl phosphate <=> 3-Phospho-D-glycerate. ATP + 3-Phospho-D-glycerate <=> ADP + 3-Phospho-D-glyceroyl phosphate (R01512, EC 2.7.2.3). Catalysed by phosphoglycerate kinase: TQ33_0111.
4. 3-Phospho-D-glycerate <=> 2-Phospho-D-glycerate. 2-Phospho-D-glycerate <=> 3-Phospho-D-glycerate (R01518, EC 5.4.2.12). Catalysed by 2,3-bisphosphoglycerate-independent phosphoglycerate mutase: TQ33_0282.
5. 2-Phospho-D-glycerate <=> Phosphoenolpyruvate. 2-Phospho-D-glycerate <=> Phosphoenolpyruvate + H2O (R00658, EC 4.2.1.11). Catalysed by enolase 1/2/3: TQ33_1471.
6. Phosphoenolpyruvate => Pyruvate. ATP + Pyruvate <=> ADP + Phosphoenolpyruvate (R00200, EC 2.7.1.40). Catalysed by pyruvate kinase: TQ33_0884.

[Reaction sequence 7]
1. L-Aspartate => 4-Phospho-L-aspartate. Reaction R00480 (TQ33_0427, TQ33_1819, TQ33_1294, TQ33_1515), as in step 1 of reaction sequence 2.
2. 4-Phospho-L-aspartate => L-Aspartate 4-semialdehyde. Reaction R02291 (TQ33_0963), as in step 2 of reaction sequence 2.
3. L-Aspartate 4-semialdehyde => L-Homoserine. L-Homoserine + NAD+ <=> L-Aspartate 4-semialdehyde + NADH + H+ (R01773, EC 1.1.1.3). Catalysed by bifunctional aspartokinase / homoserine dehydrogenase 1: TQ33_1819; bifunctional aspartokinase / homoserine dehydrogenase 2: TQ33_1294. Alternatively: L-Homoserine + NADP+ <=> L-Aspartate 4-semialdehyde + NADPH + H+ (R01775, EC 1.1.1.3). Catalysed by bifunctional aspartokinase / homoserine dehydrogenase 1: TQ33_1819; bifunctional aspartokinase / homoserine dehydrogenase 2: TQ33_1294.
4. L-Homoserine => O-Phospho-L-homoserine. ATP + L-Homoserine <=> ADP + O-Phospho-L-homoserine (R01771, EC 2.7.1.39). Catalysed by homoserine kinase: TQ33_1820.
5. O-Phospho-L-homoserine => L-Threonine. O-Phospho-L-homoserine + H2O <=> L-Threonine + Orthophosphate (R01466, EC 4.2.3.1). Catalysed by threonine synthase: TQ33_1821.

[Reaction sequence 8]
1. 3-Phospho-D-glycerate <=> 3-Phosphonooxypyruvate. 3-Phospho-D-glycerate + NAD+ <=> 3-Phosphonooxypyruvate + NADH + H+ (R01513, EC 1.1.1.95). Catalysed by D-3-phosphoglycerate dehydrogenase / 2-oxoglutarate reductase: TQ33_0114.
2. 3-Phosphonooxypyruvate <=> O-Phospho-L-serine. O-Phospho-L-serine + 2-Oxoglutarate <=> 3-Phosphonooxypyruvate + L-Glutamate (R04173, EC 2.6.1.52). Catalysed by phosphoserine aminotransferase: TQ33_1431.
3. O-Phospho-L-serine => L-Serine. O-Phospho-L-serine + H2O <=> L-Serine + Orthophosphate (R00582, EC 3.1.3.3). Catalysed by phosphoserine phosphatase: TQ33_0531.

[Reaction sequence 9]
1. Oxaloacetate + Acetyl-CoA => Citrate. Citrate + CoA <=> Acetyl-CoA + H2O + Oxaloacetate (R00351, EC 2.3.3.1, 2.3.3.5). Catalysed by citrate synthase: TQ33_0903; 2-methylcitrate synthase: TQ33_0830.
2. Citrate => Isocitrate. Citrate <=> cis-Aconitate + H2O (R01325, EC 4.2.1.3). Catalysed by aconitate hydratase: TQ33_0391; aconitate hydratase 2 / 2-methylisocitrate dehydratase: TQ33_1259. Then: Isocitrate <=> cis-Aconitate + H2O (R01900, EC 4.2.1.3). Catalysed by aconitate hydratase: TQ33_0391; aconitate hydratase 2 / 2-methylisocitrate dehydratase: TQ33_1259. Alternatively: Citrate <=> Isocitrate (R01324, EC 4.2.1.3). Catalysed by aconitate hydratase: TQ33_0391; aconitate hydratase 2 / 2-methylisocitrate dehydratase: TQ33_1259.
3. Isocitrate => 2-Oxoglutarate. Isocitrate + NADP+ <=> Oxalosuccinate + NADPH + H+ (R01899, EC 1.1.1.42). Catalysed by isocitrate dehydrogenase: TQ33_1209. Then: Oxalosuccinate <=> 2-Oxoglutarate + CO2 (R00268, EC 1.1.1.42). Catalysed by isocitrate dehydrogenase: TQ33_1209. Alternatively: Isocitrate + NADP+ <=> 2-Oxoglutarate + CO2 + NADPH + H+ (R00267, EC 1.1.1.42). Catalysed by isocitrate dehydrogenase: TQ33_1209.

[Reaction sequence 10]
1. L-Serine => O-Acetyl-L-serine. L-Serine + Acetyl-CoA <=> O-Acetyl-L-serine + CoA (R00586, EC 2.3.1.30). Catalysed by serine O-acetyltransferase: TQ33_0939.
2. O-Acetyl-L-serine + Hydrogen sulfide => L-Cysteine. O-Acetyl-L-serine + Hydrogen sulfide <=> L-Cysteine + Acetate (R00897, EC 2.5.1.47). Catalysed by cysteine synthase: TQ33_1286.

[Reaction sequence 11 (genes listed for only part of it)]
1. L-Aspartate => 4-Phospho-L-aspartate. Reaction R00480 (TQ33_0427, TQ33_1819, TQ33_1294, TQ33_1515), as in step 1 of reaction sequence 2.
2. 4-Phospho-L-aspartate => L-Aspartate 4-semialdehyde. Reaction R02291 (TQ33_0963), as in step 2 of reaction sequence 2.
3. L-Aspartate 4-semialdehyde => L-Homoserine. Reaction R01773 (TQ33_1819, TQ33_1294), as in step 3 of reaction sequence 7. Alternatively: Reaction R01775 (TQ33_1819, TQ33_1294), as in step 3 of reaction sequence 7.
4. L-Homoserine => O-Succinyl-L-homoserine. Succinyl-CoA + L-Homoserine <=> CoA + O-Succinyl-L-homoserine (R01777, EC 2.3.1.46). Catalysed by homoserine O-acetyltransferase/O-succinyltransferase: TQ33_1296.
5. O-Succinyl-L-homoserine => L-Cystathionine. O-Succinyl-L-homoserine + L-Cysteine <=> L-Cystathionine + Succinate (R03260, EC 2.5.1.48). Catalysed by cystathionine gamma-synthase: TQ33_1295.
6. From the product of step 3: L-Homoserine => O-Phospho-L-homoserine. Reaction R01771 (TQ33_1820), as in step 4 of reaction sequence 7.
7. O-Phospho-L-homoserine => L-Cystathionine. Reaction R13363. No gene is listed for this step.
8. L-Cystathionine => L-Homocysteine. Reaction R01286. No gene is listed for this step.
9. L-Homocysteine => L-Methionine. 5-Methyltetrahydrofolate + L-Homocysteine <=> Tetrahydrofolate + L-Methionine (R00946, EC 2.1.1.13). Catalysed by 5-methyltetrahydrofolate--homocysteine methyltransferase: TQ33_0770. Alternatively: 5-Methyltetrahydropteroyltri-L-glutamate + L-Homocysteine <=> Tetrahydropteroyltri-L-glutamate + L-Methionine (R04405, EC 2.1.1.14). Catalysed by 5-methyltetrahydropteroyltriglutamate--homocysteine methyltransferase: TQ33_1670.

[Reaction sequence 12 (genes listed for only part of it)]
1. D-Fructose 6-phosphate + D-Glyceraldehyde 3-phosphate <=> D-Erythrose 4-phosphate + D-Xylulose 5-phosphate (R01067, EC 2.2.1.1). Catalysed by transketolase: TQ33_0109.
2. D-Erythrose 4-phosphate + D-Fructose 6-phosphate <=> Sedoheptulose 7-phosphate + D-Glyceraldehyde 3-phosphate. Reaction R08575. No gene is listed for this step.
3. Sedoheptulose 7-phosphate + D-Glyceraldehyde 3-phosphate <=> D-Ribose 5-phosphate + D-Xylulose 5-phosphate (R01641, EC 2.2.1.1). Catalysed by transketolase: TQ33_0109.
4. D-Xylulose 5-phosphate <=> D-Ribulose 5-phosphate. D-Ribulose 5-phosphate <=> D-Xylulose 5-phosphate (R01529, EC 5.1.3.1). Catalysed by ribulose-phosphate 3-epimerase: TQ33_0058.
5. D-Ribulose 5-phosphate <=> D-Ribose 5-phosphate. D-Ribose 5-phosphate <=> D-Ribulose 5-phosphate (R01056, EC 5.3.1.6). Catalysed by ribose 5-phosphate isomerase A: TQ33_0118.

[Reaction sequence 13]
1. Chorismate <=> Prephenate (R01715, EC 5.4.99.5). Catalysed by chorismate mutase: TQ33_1182; chorismate mutase / prephenate dehydratase: TQ33_1187.
2. Prephenate => Phenylpyruvate. Prephenate <=> Phenylpyruvate + H2O + CO2 (R01373, EC 4.2.1.51). Catalysed by chorismate mutase / prephenate dehydratase: TQ33_1187.
3. Phenylpyruvate => L-Phenylalanine. L-Phenylalanine + 2-Oxoglutarate <=> Phenylpyruvate + L-Glutamate (R00694, EC 2.6.1.1, 2.6.1.9). Catalysed by aspartate aminotransferase: TQ33_1413; histidinol-phosphate aminotransferase: TQ33_1429, TQ33_1467.

[Reaction sequence 14 (genes listed for only part of it)]
1. Pyruvate => (R)-2-Methylmalate. Reaction R07399. No gene is listed for this step.
2. (R)-2-Methylmalate => 2-Methylmaleate. (R)-2-Methylmalate <=> 2-Methylmaleate + H2O (R03896, EC 4.2.1.35). Catalysed by 3-isopropylmalate/(R)-2-methylmalate dehydratase large subunit: TQ33_0798; 3-isopropylmalate/(R)-2-methylmalate dehydratase small subunit: TQ33_0799.
3. 2-Methylmaleate => D-erythro-3-Methylmalate. 2-Methylmaleate + H2O <=> D-erythro-3-Methylmalate (R03898, EC 4.2.1.35). Catalysed by 3-isopropylmalate/(R)-2-methylmalate dehydratase large subunit: TQ33_0798; 3-isopropylmalate/(R)-2-methylmalate dehydratase small subunit: TQ33_0799.
4. D-erythro-3-Methylmalate => 2-Oxobutanoate. 2-Oxobutanoate + CO2 + NADH + H+ <=> D-erythro-3-Methylmalate + NAD+ (R00994, EC 1.1.1.85). Catalysed by 3-isopropylmalate dehydrogenase: TQ33_0801.

[Reaction sequence 15 (genes listed for only part of it)]
1. D-Ribulose 5-phosphate + Formaldehyde <=> D-arabino-Hex-3-ulose 6-phosphate. Reaction R05338. No gene is listed for this step.
2. D-arabino-Hex-3-ulose 6-phosphate <=> D-Fructose 6-phosphate. Reaction R05339. No gene is listed for this step.
3. D-Fructose 6-phosphate <=> D-Fructose 1,6-bisphosphate. ATP + D-Fructose 6-phosphate <=> ADP + D-Fructose 1,6-bisphosphate (R00756, EC 2.7.1.11). Catalysed by ATP-dependent phosphofructokinase / diphosphate-dependent phosphofructokinase: TQ33_1787.
4. D-Fructose 1,6-bisphosphate <=> D-Glyceraldehyde 3-phosphate. D-Fructose 1,6-bisphosphate <=> Glycerone phosphate + D-Glyceraldehyde 3-phosphate (R01068, EC 4.1.2.13). Catalysed by fructose-bisphosphate aldolase, class II: TQ33_0112.

[Further reactions]
  L-Methionine => S-Adenosyl-L-methionine. Orthophosphate + Diphosphate + S-Adenosyl-L-methionine <=> ATP + L-Methionine + H2O (R00177, EC 2.5.1.6). Catalysed by S-adenosylmethionine synthetase: TQ33_2115.
  L-Cystathionine => L-Cysteine. L-Cystathionine + H2O <=> L-Cysteine + Ammonia + 2-Oxobutanoate (R01001, EC 4.4.1.1). Catalysed by cystathionine gamma-lyase: TQ33_0690.
  N-Acetylornithine => L-Ornithine. N-Acetylornithine + H2O <=> Acetate + L-Ornithine (R00669, EC 3.5.1.16). Catalysed by acetylornithine deacetylase: TQ33_1835.
  (S)-1-Pyrroline-5-carboxylate => L-Proline. L-Proline + NADP+ <=> (S)-1-Pyrroline-5-carboxylate + NADPH + H+ (R01251, EC 1.5.1.2). Catalysed by pyrroline-5-carboxylate reductase: TQ33_2136.
  3-(4-Hydroxyphenyl)pyruvate => L-Tyrosine. L-Tyrosine + 2-Oxoglutarate <=> 3-(4-Hydroxyphenyl)pyruvate + L-Glutamate (R00734, EC 2.6.1.1, 2.6.1.9). Catalysed by aspartate aminotransferase: TQ33_1413; histidinol-phosphate aminotransferase: TQ33_1429, TQ33_1467.
  L-Arogenate => L-Phenylalanine. L-Arogenate <=> L-Phenylalanine + H2O + CO2 (R00691, EC 4.2.1.51). Catalysed by chorismate mutase / prephenate dehydratase: TQ33_1187.
  D-Ribose 5-phosphate => 5-Phospho-alpha-D-ribose 1-diphosphate. ATP + D-Ribose 5-phosphate <=> AMP + 5-Phospho-alpha-D-ribose 1-diphosphate (R01049, EC 2.7.6.1). Catalysed by ribose-phosphate pyrophosphokinase: TQ33_1761.
  5-Phospho-alpha-D-ribose 1-diphosphate => 1-(5-Phospho-D-ribosyl)-ATP. 1-(5-Phospho-D-ribosyl)-ATP + Diphosphate <=> ATP + 5-Phospho-alpha-D-ribose 1-diphosphate (R01071, EC 2.4.2.17). Catalysed by ATP phosphoribosyltransferase: TQ33_1468.
  N-(5'-Phospho-D-1'-ribulosylformimino)-5-amino-1-(5''-phospho-D-ribosyl)-4-imidazolecarboxamide => D-erythro-1-(Imidazol-4-yl)glycerol 3-phosphate. N-(5'-Phospho-D-1'-ribulosylformimino)-5-amino-1-(5''-phospho-D-ribosyl)-4-imidazolecarboxamide + L-Glutamine <=> D-erythro-1-(Imidazol-4-yl)glycerol 3-phosphate + 1-(5'-Phosphoribosyl)-5-amino-4-imidazolecarboxamide + L-Glutamate (R04558, EC 4.3.2.10). Catalysed by imidazole glycerol-phosphate synthase subunit HisF: TQ33_1464; imidazole glycerol-phosphate synthase subunit HisH: TQ33_1465.
  D-erythro-1-(Imidazol-4-yl)glycerol 3-phosphate => 3-(Imidazol-4-yl)-2-oxopropyl phosphate. D-erythro-1-(Imidazol-4-yl)glycerol 3-phosphate <=> 3-(Imidazol-4-yl)-2-oxopropyl phosphate + H2O (R03457, EC 4.2.1.19). Catalysed by imidazoleglycerol-phosphate dehydratase: TQ33_1466.
  3-(Imidazol-4-yl)-2-oxopropyl phosphate => L-Histidinol phosphate. L-Histidinol phosphate + 2-Oxoglutarate <=> 3-(Imidazol-4-yl)-2-oxopropyl phosphate + L-Glutamate (R03243, EC 2.6.1.9). Catalysed by histidinol-phosphate aminotransferase: TQ33_1429, TQ33_1467.
  3-Methyl-2-oxobutanoic acid => alpha-Isopropylmalate. alpha-Isopropylmalate + CoA <=> Acetyl-CoA + 3-Methyl-2-oxobutanoic acid + H2O (R01213, EC 2.3.3.13). Catalysed by 2-isopropylmalate synthase: TQ33_0232, TQ33_0649.
  alpha-Isopropylmalate => (2R,3S)-3-Isopropylmalate. (2R,3S)-3-Isopropylmalate <=> alpha-Isopropylmalate (R10170, EC 4.2.1.33). Catalysed by 3-isopropylmalate/(R)-2-methylmalate dehydratase large subunit: TQ33_0798; 3-isopropylmalate/(R)-2-methylmalate dehydratase small subunit: TQ33_0799.
  (2R,3S)-3-Isopropylmalate => 4-Methyl-2-oxopentanoate. (2R,3S)-3-Isopropylmalate + NAD+ <=> 4-Methyl-2-oxopentanoate + CO2 + NADH + H+ (R10052, EC 1.1.1.85). Catalysed by 3-isopropylmalate dehydrogenase: TQ33_0801.
  L-Aspartate <=> Oxaloacetate. L-Aspartate + 2-Oxoglutarate <=> Oxaloacetate + L-Glutamate (R00355, EC 2.6.1.1). Catalysed by aspartate aminotransferase: TQ33_1413.
  L-Aspartate => L-Asparagine. ATP + L-Aspartate + Ammonia <=> AMP + Diphosphate + L-Asparagine (R00483, EC 6.3.1.1). Catalysed by aspartate--ammonia ligase: TQ33_1823.
  L-Aspartate => L-Asparagine. ATP + L-Aspartate + L-Glutamine + H2O <=> AMP + Diphosphate + L-Asparagine + L-Glutamate (R00578, EC 6.3.5.4). Catalysed by asparagine synthase (glutamine-hydrolysing): TQ33_0505.
  L-Glutamate => L-Glutamine. ATP + L-Glutamate + Ammonia <=> ADP + Orthophosphate + L-Glutamine (R00253, EC 6.3.1.2). Catalysed by glutamine synthetase: TQ33_0306.
  L-Threonine <=> Glycine. L-Threonine <=> Glycine + Acetaldehyde (R00751, EC 4.1.2.48). Catalysed by threonine aldolase: TQ33_1206.
  Glycine <=> L-Serine. 5,10-Methylenetetrahydrofolate + Glycine + H2O <=> Tetrahydrofolate + L-Serine (R00945, EC 2.1.2.1). Catalysed by glycine hydroxymethyltransferase: TQ33_1894.
  L-Serine => Pyruvate. L-Serine <=> Pyruvate + Ammonia (R00220, EC 4.3.1.17). Catalysed by L-serine dehydratase: TQ33_0825.
  (S)-1-Pyrroline-5-carboxylate => L-Proline. L-Proline + NAD+ <=> (S)-1-Pyrroline-5-carboxylate + NADH + H+ (R01248, EC 1.5.1.2). Catalysed by pyrroline-5-carboxylate reductase: TQ33_2136.
  O-Phospho-L-serine => L-Cysteine. O-Phospho-L-serine + Hydrogen sulfide <=> L-Cysteine + Orthophosphate (R07274, EC 2.5.1.47). Catalysed by cysteine synthase: TQ33_1286.
  L-Phenylalanine => L-Tyrosine. Tetrahydrobiopterin + L-Phenylalanine + Oxygen <=> Dihydrobiopterin + L-Tyrosine + H2O (R01795, EC 1.14.16.1). Catalysed by phenylalanine-4-hydroxylase: TQ33_0927.
  L-Histidinol => L-Histidine. L-Histidinol + 2 NAD+ + H2O <=> L-Histidine + 2 NADH + 2 H+ (R01158, EC 1.1.1.23). Catalysed by histidinol dehydrogenase: TQ33_1462.
  L-Leucine <=> 4-Methyl-2-oxopentanoate. L-Leucine + 2-Oxoglutarate <=> 4-Methyl-2-oxopentanoate + L-Glutamate (R01090, EC 2.6.1.42). Catalysed by branched-chain amino acid aminotransferase: TQ33_0231.

Name of this pathway: Biosynthesis of amino acids - Kangiella geojedonensis
KEGG pathway kge01230
Class: Pathway map

This map presents a modular architecture of the biosynthesis pathways of twenty amino acids, which may be viewed as consisting of the core part and its extensions. The core part is the KEGG module for conversion of three-carbon compounds from glyceraldehyde-3P to pyruvate, together with the pathways around serine and glycine. This KEGG module is the most conserved one in the KEGG MODULE database and is found in almost all the completely sequenced genomes. The extensions are the pathways containing the reaction modules RM001, RM033, RM032, and RM002 for biosynthesis of branched-chain amino acids (left) and basic amino acids (bottom), and the pathways for biosynthesis of histidine and aromatic amino acids (top right). It is interesting to note that the so-called essential amino acids that cannot be synthesized in human and other organisms generally appear in these extensions. Furthermore, the bottom extension of basic amino acids appears to be most divergent containing multiple pathways for lysine biosynthesis and multiple gene sets for arginine biosynthesis.

[Modules complete in this genome]
  Valine/isoleucine biosynthesis, pyruvate => valine / 2-oxobutanoate => isoleucine (M00019)
  Serine biosynthesis, glycerate-3P => serine (M00020)
  Cysteine biosynthesis, serine => cysteine (M00021)
  Shikimate pathway, phosphoenolpyruvate + erythrose-4P => chorismate (M00022)
  Tryptophan biosynthesis, chorismate => tryptophan (M00023)
  Ornithine biosynthesis, glutamate => ornithine (M00028)
  Citrate cycle, first carbon oxidation, oxaloacetate => 2-oxoglutarate (M00010)
  Glycolysis, core module involving three-carbon compounds (M00002)
  PRPP biosynthesis, ribose-5P => PRPP (M00005)
  Lysine biosynthesis, succinyl-DAP pathway, aspartate => lysine (M00016)
  Threonine biosynthesis, aspartate => homoserine => threonine (M00018)
  Leucine biosynthesis, 2-oxoisovalerate => 2-oxoisocaproate (M00432)
  Arginine biosynthesis, glutamate => acetylcitrulline => arginine (M00845)
